One subsystem of SRR9220809.asm1 (Gibbons-Lab/2021_microbiome_course_data), a genome-scale metabolic model of an organism or community that the file does not name: 26 reactions and 10 genes.
The model file names no subsystems; reactions are grouped by the subsystem or pathway that their identifiers have in BiGG, VMH, KEGG or MetaCyc, so a group may be only a fragment of its pathway.

- D-Alanyl-D-alanine + H2O → 2 D-Alanine in the cytosol. D-alanine-D-alanine dipeptidase (EC 3.4.13.22), encoded by k141_34_278.
- L-alanine-L-glutamate + H2O → L-Alanine + L-Glutamate in the cytosol. L-alanyl-gamma-L-glutamate peptidase (EC 3.4.13.18), no gene assigned.
- H2O + Two disacharide linked murein units, tripeptide crosslinked tetrapeptide (A2pm->D-ala) (middle of chain) → Two linked disacharide tetrapeptide and tripeptide murein units (uncrosslinked, middle of chain) in the periplasm. Murein D,D-endopeptidase (murein3px4p) (periplasm), no gene assigned.
- Two linked disacharide tetrapeptide and tripeptide murein units (uncrosslinked, middle of chain) → N-Acetyl-D-glucosamine(anhydrous)N-Acetylmuramyl-tripeptide + N-Acetyl-D-glucosamine(anhydrous)N-Acetylmuramyl-tetrapeptide in the periplasm. Murein lytic transglycosylase (murein4p3p) (periplasm), encoded by k141_18_110.
- N-Acetyl-D-glucosamine(anhydrous)N-Acetylmuramyl-tripeptide + H2O → L-alanine-D-glutamate-meso-2,6-diaminoheptanedioate + N-Acetyl-D-glucosamine(anhydrous)N-Acetylmuramic acid in the periplasm. N-Acetyl-D-glucosamine(anhydrous)N-Acetylmuramyl-tripeptide amidase (periplasm), no gene assigned.
- L-alanine-D-glutamate-meso-2,6-diaminoheptanedioate [periplasm] + ATP [cytosol] + H2O [cytosol] → L-alanine-D-glutamate-meso-2,6-diaminoheptanedioate [cytosol] + ADP [cytosol] + H+ [cytosol] + Phosphate [cytosol]. Tripeptide (LalaDgluMdap) transport via ABC system (periplasm), encoded by k141_22_158 or (k141_22_156 and k141_22_158 and k141_35_528) or (k141_22_156 and k141_35_527 and k141_35_528) or (k141_22_158 and k141_22_186 and k141_35_528) or (k141_22_158 and k141_35_528 and k141_35_530) or (k141_35_527 and k141_35_528 and k141_35_530).
- L-alanine-D-glutamate-meso-2,6-diaminoheptanedioate + ATP + UDP-N-acetylmuramate → ADP + H+ + Phosphate + UDP-N-acetylmuramoyl-L-alanyl-D-gamma-glutamyl-meso-2,6-diaminopimelate in the cytosol. UDP-N-acetylmuramate:L-alanyl-gamma-D-glutamyl-meso-diaminopimelate ligase, encoded by k141_22_148.
- N-Acetyl-D-glucosamine(anhydrous)N-Acetylmuramyl-tripeptide [periplasm] + H+ [periplasm] → N-Acetyl-D-glucosamine(anhydrous)N-Acetylmuramyl-tripeptide [cytosol] + H+ [cytosol]. GlcNAc-anhMurNAc tripeptide transport in via proton symport (periplasm), no gene assigned.
- N-Acetyl-D-glucosamine(anhydrous)N-Acetylmuramyl-tripeptide + H2O → L-alanine-D-glutamate-meso-2,6-diaminoheptanedioate + N-Acetyl-D-glucosamine(anhydrous)N-Acetylmuramic acid in the cytosol. N-Acetyl-D-glucosamine(anhydrous)N-Acetylmuramyl-tripeptide amidase, no gene assigned.
- N-Acetyl-D-glucosamine(anhydrous)N-Acetylmuramic acid + H2O → N-Acetyl-D-glucosamine + 1,6-anhydrous-N-Acetylmuramate in the cytosol. N-Acetyl-D-glucosamine(anhydrous)N-Acetylmuramyl beta -1,4-N-acetylglucosaminidase, encoded by k141_25_13.
- N-Acetyl-D-glucosamine + ATP → N-Acetyl-D-glucosamine 6-phosphate + ADP + H+ in the cytosol. N-acetylglucosamine kinase (EC 2.7.1.59), no gene assigned.
- 1,6-anhydrous-N-Acetylmuramate + ATP + H2O → N-acetylmuramate 6-phosphate + ADP + H+ in the cytosol. 1,6-anhydrous-N-Acetylmuramate kinase, no gene assigned.
- N-Acetyl-D-glucosamine(anhydrous)N-Acetylmuramyl-tripeptide + H2O → N-Acetyl-D-glucosamine + 1,6-anhydrous-N-Acetylmuramyl-tripeptide in the cytosol. N-Acetyl-D-glucosamine(anhydrous)N-Acetylmuramyl-tripeptide beta -1,4-N-acetylglucosaminidase, encoded by k141_25_13.
- 1,6-anhydrous-N-Acetylmuramyl-tripeptide + H2O → L-alanine-D-glutamate-meso-2,6-diaminoheptanedioate + 1,6-anhydrous-N-Acetylmuramate in the cytosol. Anhydrous-N-Acetylmuramyl-tripeptide amidase, no gene assigned.
- N-Acetyl-D-glucosamine(anhydrous)N-Acetylmuramyl-tetrapeptide + H2O → L-alanine-D-glutamate-meso-2,6-diaminoheptanedioate-D-alanine + N-Acetyl-D-glucosamine(anhydrous)N-Acetylmuramic acid in the periplasm. N-Acetyl-D-glucosamine(anhydrous)N-Acetylmuramyl-tetrapeptide amidase (periplasm), no gene assigned.
- L-alanine-D-glutamate-meso-2,6-diaminoheptanedioate-D-alanine [periplasm] + ATP [cytosol] + H2O [cytosol] → L-alanine-D-glutamate-meso-2,6-diaminoheptanedioate-D-alanine [cytosol] + ADP [cytosol] + H+ [cytosol] + Phosphate [cytosol]. Tetrapeptide (LalaDgluMdapDala) transport via ABC system (periplasm), encoded by k141_22_158 or (k141_22_156 and k141_22_158 and k141_35_528) or (k141_22_156 and k141_35_527 and k141_35_528) or (k141_22_158 and k141_22_186 and k141_35_528) or (k141_22_158 and k141_35_528 and k141_35_530) or (k141_35_527 and k141_35_528 and k141_35_530).
- L-alanine-D-glutamate-meso-2,6-diaminoheptanedioate-D-alanine + ATP + UDP-N-acetylmuramate → ADP + H+ + Phosphate + UDP-N-acetylmuramoyl-L-alanyl-D-gamma-glutamyl-meso-2,6-diaminopimelate-D-alanine in the cytosol. UDP-N-acetylmuramate:L-alanyl-gamma-D-glutamyl-meso-diaminopimelate-D-alanine ligase, encoded by k141_22_148.
- H2O + UDP-N-acetylmuramoyl-L-alanyl-D-gamma-glutamyl-meso-2,6-diaminopimelate-D-alanine → D-Alanine + UDP-N-acetylmuramoyl-L-alanyl-D-gamma-glutamyl-meso-2,6-diaminopimelate in the cytosol. UDP-N-acetylmuramoyl-L-alanyl-D-gamma-glutamyl-meso-2,6-diaminopimelate-D-alanine L,D-carboxypeptidase, no gene assigned.
- N-Acetyl-D-glucosamine(anhydrous)N-Acetylmuramyl-tetrapeptide [periplasm] + H+ [periplasm] → N-Acetyl-D-glucosamine(anhydrous)N-Acetylmuramyl-tetrapeptide [cytosol] + H+ [cytosol]. GlcNAc-anhMurNAc tetrapeptide transport in via proton symport (periplasm), no gene assigned.
- N-Acetyl-D-glucosamine(anhydrous)N-Acetylmuramyl-tetrapeptide + H2O → N-Acetyl-D-glucosamine + 1,6-anhydrous-N-Acetylmuramyl-tetrapeptide in the cytosol. N-Acetyl-D-glucosamine(anhydrous)N-Acetylmuramyl-tetrapeptide beta -1,4-N-acetylglucosaminidase, encoded by k141_25_13.
- 1,6-anhydrous-N-Acetylmuramyl-tetrapeptide + H2O → L-alanine-D-glutamate-meso-2,6-diaminoheptanedioate-D-alanine + 1,6-anhydrous-N-Acetylmuramate in the cytosol. Anhydrous-N-Acetylmuramyl-tetrapeptide amidase, no gene assigned.
- H2O + Two disacharide linked murein units, pentapeptide crosslinked tetrapeptide (A2pm->D-ala) (middle of chain) → Two linked disacharide pentapeptide and tetrapeptide murein units (uncrosslinked, middle of chain) in the periplasm. Murein D,D-endopeptidase (murein5px4p) (periplasm), no gene assigned.
- H2O + Two disacharide linked murein units, tripeptide crosslinked tripeptide (A2pm->A2pm) (middle of chain) → Two linked disacharide tripeptide murein units (uncrosslinked, middle of chain) in the periplasm. Murein L,D-endopeptidase (murein3px3p) (periplasm), no gene assigned.
- Two linked disacharide tripeptide murein units (uncrosslinked, middle of chain) → 2 N-Acetyl-D-glucosamine(anhydrous)N-Acetylmuramyl-tripeptide in the periplasm. Murein lytic transglycosylase (murein3p3p) (periplasm), encoded by k141_18_110.
- H2O + Two disacharide linked murein units, pentapeptide corsslinked tripeptide (A2pm->A2pm) (middle of chain) → Two linked disacharide pentapeptide and tripeptide murein units (uncrosslinked, middle of chain) in the periplasm. Murein L,D-endopeptidase (murein5px3p) (periplasm), no gene assigned.
- Two linked disacharide tetrapeptide murein units (uncrosslinked, middle of chain) → 2 N-Acetyl-D-glucosamine(anhydrous)N-Acetylmuramyl-tetrapeptide in the periplasm. Murein lytic transglycosylase (murein4p4p) (periplasm), encoded by k141_18_110.

Genes: k141_22_158, k141_22_156, k141_35_528, k141_35_527, k141_22_186, k141_35_530, k141_25_13, k141_34_278, k141_18_110, k141_22_148

Subsystem: Murein Recycling